output_orthofinder_from_CFT073 (PaulineGHG/aucomana): D-glucarate degradation I
Organism: an organism or community that the file does not name
4 reactions and 7 genes.

1. Glucarate dehydratase
   D-glucarate → H2O + 5-dehydro-4-deoxy-D-glucarate  (cytosol)
   Genes: (LF82_0957) or (LF82_0959)

2. 2-dehydro-3-deoxyglucarate aldolase
   5-dehydro-4-deoxy-D-glucarate ⇌ pyruvate + tartronate semialdehyde  (cytosol)
   Genes: LF82_0805

3. 2-hydroxy-3-oxopropionate reductase
   tartronate semialdehyde + NAD(P)H + H+ → D-glycerate + NAD(P)+  (cytosol)
   Genes: (LF82_0807) or (LF82_0890)

4. Glycerate kinase 2
   D-glycerate + ATP → H+ + 2-phospho-D-glycerate + ADP  (cytosol)
   Genes: (LF82_0889) or (LF82_0804)